One subsystem of Path2Models BMID000000141791, a genome-scale metabolic model of Burkholderia ambifaria (strain ATCC BAA-244 / AMMD): 105 reactions and 139 genes.
The model assigns no subsystems; reactions are grouped by the KEGG pathway of their KEGG reaction, so a group may be only a fragment of its pathway. Arrows are two-way because the pipeline did not curate directions.

- pyruvate + ATP ⇌ H(+) + ADP + phosphoenolpyruvate in the intracellular. ATP:pyruvate 2-O-phosphotransferase (EC 2.7.1.40), encoded by Bamb_2674 or Bamb_1753 or Bamb_2035 or MetaCyc_GH48_2741_MONOMER.
- H(+) + pyruvate + GTP ⇌ H(+) + GDP(2-) + phosphoenolpyruvate in the intracellular. GTP:pyruvate 2-O-phosphotransferase (EC 2.7.1.40), encoded by Bamb_2674 or Bamb_1753.
- thioredoxin + GDP(2-) ⇌ thioredoxin disulfide + H2O + dGDP in the intracellular. 2'-Deoxyguanosine 5'-diphosphate:oxidized-thioredoxin 2'-oxidoreductase (EC 1.17.4.1), encoded by Bamb_0497 or Bamb_0498.
- dGDP + ADP ⇌ ATP + dGMP(2-) in the intracellular. ATP:dGMP phosphotransferase (EC 2.7.4.12, 2.7.4.8), encoded by Bamb_0859.
- H2O + dGMP(2-) ⇌ 2'-deoxyguanosine + phosphate in the intracellular. 2'-Deoxyguanosine 5'-monophosphate phosphohydrolase (EC 3.1.3.2, 3.1.3.31, 3.1.3.5, 3.1.3.6, 3.6.1.11), encoded by Bamb_1761 or Bamb_5133.
- H2O + dGTP(3-) ⇌ H(+) + triphosphate(4-) + 2'-deoxyguanosine in the intracellular. dGTP triphosphohydrolase (EC 3.1.5.1), encoded by Bamb_0313.
- H(+) + dGMP(2-) + ADP ⇌ ATP + 2'-deoxyguanosine in the intracellular. ATP:deoxyguanosine 5'-phosphotransferase (EC 2.7.1.113, 2.7.1.74), encoded by Bamb_1761 or Bamb_5133.
- guanine + 2-deoxy-alpha-D-ribose 1-phosphate(2-) ⇌ 2'-deoxyguanosine + phosphate in the intracellular. Deoxyguanosine:orthophosphate ribosyltransferase (EC 2.4.2.1, 2.4.2.4), no gene assigned.
- H2O + dGTP(3-) ⇌ H(+) + diphosphate(3-) + dGMP(2-) in the intracellular. 2'-Deoxyguanosine 5'-triphosphate diphosphohydrolase (EC 3.5.4.25, 3.6.1.-, 3.6.1.19, 3.6.1.23, 3.6.1.55, 3.6.1.56), encoded by Bamb_0856.
- H2O + L-glutamine zwitterion + 5-phosphoribosyl diphosphate ⇌ diphosphate(3-) + 5-phosphonato-D-ribosylaminium(1-) + L-glutamate in the intracellular. 5-phosphoribosylamine:diphosphate phospho-alpha-D-ribosyltransferase (glutamate-amidating) (EC 2.4.2.14), encoded by Bamb_3355 or MetaCyc_GH48_3425_MONOMER.
- H2O + 5'-xanthylate(2-) + ATP + L-glutamine zwitterion ⇌ 2 H(+) + diphosphate(3-) + GMP(3-) + AMP + L-glutamate in the intracellular. Xanthosine-5'-phosphate:L-glutamine amido-ligase (AMP-forming) (EC 6.3.4.1, 6.3.5.2), encoded by Bamb_0062 or Bamb_2022 or MetaCyc_GH48_64_MONOMER or MetaCyc_GH48_2070_MONOMER.
- H2O + ATP + L-glutamine zwitterion + N(2)-formyl-N(1)-(5-phospho-D-ribosyl)glycinamide(2-) ⇌ H(+) + 2-(Formamido)-N1-(5-prime-phosphoribosyl)acetamidine + ADP + L-glutamate + phosphate in the intracellular. 5'-Phosphoribosylformylglycinamide:L-glutamine amido-ligase (ADP-forming) (EC 6.3.5.3), encoded by Bamb_1902 or MetaCyc_GH48_1947_MONOMER.
- H(+) + ATP + 2-(Formamido)-N1-(5-prime-phosphoribosyl)acetamidine ⇌ H(+) + 5-amino-1-(5-phosphonato-D-ribosyl)imidazol-3-ium + ADP + phosphate in the intracellular. 2-(Formamido)-N1-(5-phosphoribosyl)acetamidine cyclo-ligase (ADP-forming) (EC 6.3.3.1), encoded by Bamb_0655 or MetaCyc_GH48_676_MONOMER.
- 2 H(+) + 5-carboxylatoamino-1-(5-O-phosphonato-D-ribosyl)imidazole(3-) + ADP + phosphate ⇌ ATP + 5-amino-1-(5-phosphonato-D-ribosyl)imidazol-3-ium + bicarbonate in the intracellular. 5-amino-1-(5-phospho-D-ribosyl)imidazole:carbon-dioxide ligase (ADP-forming) (EC 6.3.4.18), encoded by Bamb_2670 or MetaCyc_GH48_2737_MONOMER.
- 2 H(+) + 5-amino-1-(5-phosphonato-D-ribosyl)imidazole-4-carboxylate ⇌ CO(2) + 5-amino-1-(5-phosphonato-D-ribosyl)imidazol-3-ium in the intracellular. 1-(5-phospho-D-ribosyl)-5-amino-4-imidazolecarboxylate carboxy-lyase (EC 4.1.1.21), encoded by MetaCyc_GH48_2737_MONOMER or MetaCyc_GH48_2738_MONOMER.
- 2 H(+) + urea + H2O ⇌ CO(2) + 2 NH4(+) in the intracellular. Urea amidohydrolase (EC 3.5.1.5), encoded by Bamb_0779 or Bamb_0780 or Bamb_0781 or MetaCyc_GH48_801_MONOMER or MetaCyc_GH48_802_MONOMER or MetaCyc_GH48_803_MONOMER.
- 2 H(+) + H2O + (-)-ureidoglycolate ⇌ CO(2) + 2 NH4(+) + glyoxylate in the intracellular. (S)-ureidoglycolate amidohydrolase (decarboxylating) (EC 3.5.3.19), encoded by Bamb_0543 or Bamb_1948 or MetaCyc_GH48_563_MONOMER or MetaCyc_GH48_1996_MONOMER.
- H(+) + 5-hydroxy-2-oxo-4-ureido-2,5-dihydro-1H-imidazole-5-carboxylate ⇌ CO(2) + Allantoin in the intracellular. 2-oxo-4-hydroxy-4-carboxy-5-ureidoimidazoline decarboxylase (EC 4.1.1.-, 4.1.1.n1), encoded by Bamb_1950.
- Allantoin ⇌ Allantoin in the intracellular. (S)(+)-Allantoin racemase (EC 5.1.99.3), encoded by Bamb_1952.
- H2O + Allantoin ⇌ H(+) + allantoate in the intracellular. Allantoin amidohydrolase (EC 3.5.2.5), encoded by MetaCyc_GH48_6041_MONOMER.
- H2O + allantoate ⇌ urea + (-)-ureidoglycolate in the intracellular. Allantoate amidinohydrolase (EC 3.5.3.4), encoded by Bamb_0542 or Bamb_1949 or MetaCyc_GH48_562_MONOMER or MetaCyc_GH48_1997_MONOMER.
- H2O + (S)-2-ureidoglycine ⇌ NH4(+) + (-)-ureidoglycolate in the intracellular. Ureidoglycine aminohydrolase (EC 3.5.3.-, 3.5.3.9), encoded by Bamb_4787.
- H(+) + H2O + 2'-deoxyadenosine ⇌ NH4(+) + 2'-deoxyinosine in the intracellular. Deoxyadenosine aminohydrolase (EC 3.5.4.17, 3.5.4.4), encoded by Bamb_0883 or Bamb_4621 or MetaCyc_GH48_4693_MONOMER or MetaCyc_GH48_912_MONOMER.
- hypoxanthine + 2-deoxy-alpha-D-ribose 1-phosphate(2-) ⇌ phosphate + 2'-deoxyinosine in the intracellular. Deoxyinosine:orthophosphate ribosyltransferase (EC 2.4.2.1, 2.4.2.4), no gene assigned.
- H(+) + H2O + adenosine ⇌ NH4(+) + inosine in the intracellular. Adenosine aminohydrolase (EC 3.5.4.4), encoded by Bamb_0883 or Bamb_4621 or MetaCyc_GH48_4693_MONOMER or MetaCyc_GH48_912_MONOMER.
- inosine + phosphate ⇌ IMP(2-) + H2O in the intracellular. Inosine 5'-monophosphate phosphohydrolase (EC 3.1.3.1, 3.1.3.31, 3.1.3.5), encoded by Bamb_1761 or Bamb_5133.
- H(+) + IMP(2-) + L-aspartate(1-) + GTP ⇌ 2 H(+) + GDP(2-) + N(6)-(1,2-dicarboxylatoethyl)-AMP(4-) + phosphate in the intracellular. IMP:L-aspartate ligase (GDP-forming) (EC 6.3.4.4), encoded by Bamb_1739 or Bamb_5997 or MetaCyc_GH48_6080_MONOMER or MetaCyc_GH48_1784_MONOMER.
- AMP + fumarate(2-) ⇌ N(6)-(1,2-dicarboxylatoethyl)-AMP(4-) in the intracellular. N6-(1,2-dicarboxyethyl)AMP AMP-lyase (fumarate-forming) (EC 4.3.2.2), encoded by Bamb_0561 or MetaCyc_GH48_581_MONOMER.
- H(+) + GMP(3-) + ATP ⇌ GDP(2-) + ADP in the intracellular. ATP:GMP phosphotransferase (EC 2.7.4.8), encoded by Bamb_0859 or MetaCyc_GH48_884_MONOMER.
- H(+) + guanosine 3',5'-bis(diphosphate) + H2O ⇌ diphosphate(3-) + GDP(2-) in the intracellular. guanosine-3',5'-bis(diphosphate) 3'-diphosphohydrolase (EC 3.1.7.2), encoded by Bamb_5977 or MetaCyc_GH48_886_MONOMER.
- A 3'-phosphopolynucleotide + phosphate ⇌ GDP(2-) + A 3'-phosphopolynucleotide in the intracellular. polyribonucleotide:phosphate guanylyltransferase (EC 2.7.7.8), encoded by Bamb_2291.
- A 3'-phosphopolynucleotide + phosphate ⇌ A 3'-phosphopolynucleotide + ADP in the intracellular. polyribonucleotide:phosphate adenylyltransferase (EC 2.7.7.8), encoded by Bamb_2291.
- ATP + A 3'-phosphopolynucleotide ⇌ diphosphate(3-) + A 3'-phosphopolynucleotide in the intracellular. ATP:polynucleotide adenylyltransferase (EC 2.7.7.19, 2.7.7.48, 2.7.7.6), encoded by Bamb_0259 or Bamb_0260 or Bamb_0293 or Bamb_0860.
- A 3'-phosphopolynucleotide + GTP ⇌ diphosphate(3-) + A 3'-phosphopolynucleotide in the intracellular. GTP:RNA guanylyltransferase (DNA-directed) (EC 2.7.7.48, 2.7.7.6), encoded by Bamb_0259 or Bamb_0260 or Bamb_0293 or Bamb_0860.
- diphosphate(3-) + DNA ⇌ dATP + DNA in the intracellular. Deoxyadenosine 5'-triphosphate:DNA deoxynucleotidyltransferase (DNA-directed) (EC 2.7.7.7), encoded by Bamb_0002 or Bamb_0551 or Bamb_0866 or Bamb_1161 or Bamb_1206 or Bamb_1765 or Bamb_1829 or Bamb_2352 or Bamb_2514 or Bamb_3243 or Bamb_4910.
- ATP + dADP ⇌ dATP + ADP in the intracellular. ATP:dADP phosphotransferase (EC 2.7.4.6), encoded by Bamb_1753 or Bamb_2674 or MetaCyc_GH48_1798_MONOMER.
- pyruvate + dATP ⇌ H(+) + dADP + phosphoenolpyruvate in the intracellular. dATP:pyruvate 2-O-phosphotransferase (EC 2.7.1.40), encoded by Bamb_2674 or Bamb_1753.
- thioredoxin + ADP ⇌ thioredoxin disulfide + H2O + dADP in the intracellular. 2'-Deoxyadenosine 5'-diphosphate:oxidized-thioredoxin 2'-oxidoreductase (EC 1.17.4.1), encoded by Bamb_0497 or Bamb_0498 or MetaCyc_GH48_517_MONOMER or MetaCyc_GH48_518_MONOMER.
- dADP + ADP ⇌ ATP + dAMP in the intracellular. ATP:dAMP phosphotransferase (EC 2.7.4.11, 2.7.4.3), encoded by Bamb_2596.
- H2O + dAMP ⇌ 2'-deoxyadenosine + phosphate in the intracellular. 2'-Deoxyadenosine 5'-monophosphate phosphohydrolase (EC 3.1.3.5), encoded by Bamb_1761 or Bamb_5133.
- H(+) + dAMP + ADP ⇌ ATP + 2'-deoxyadenosine in the intracellular. ATP:deoxyadenosine 5'-phosphotransferase (EC 2.7.1.74, 2.7.1.76), encoded by Bamb_1761 or Bamb_5133.
- adenine + 2-deoxy-alpha-D-ribose 1-phosphate(2-) ⇌ 2'-deoxyadenosine + phosphate in the intracellular. Deoxyadenosine:orthophosphate ribosyltransferase (EC 2.4.2.1, 2.4.2.4), no gene assigned.
- pyruvate + dGTP(3-) ⇌ H(+) + dGDP + phosphoenolpyruvate in the intracellular. dGTP:pyruvate 2-O-phosphotransferase (EC 2.7.1.40), encoded by Bamb_2674 or Bamb_1753.
- H(+) + ATP + dGDP ⇌ dGTP(3-) + ADP in the intracellular. ATP:dGDP phosphotransferase (EC 2.7.4.6), encoded by Bamb_1753 or Bamb_2674 or MetaCyc_GH48_1798_MONOMER.
- diphosphate(3-) + DNA ⇌ dGTP(3-) + DNA in the intracellular. Deoxyguanosine 5'-triphosphate:DNA deoxynucleotidyltransferase (DNA-directed) (EC 2.7.7.7), encoded by Bamb_0002 or Bamb_0551 or Bamb_0866 or Bamb_1161 or Bamb_1206 or Bamb_1765 or Bamb_1829 or Bamb_2352 or Bamb_2514 or Bamb_3243 or Bamb_4910.
- adenine + 5-phosphoribosyl diphosphate ⇌ diphosphate(3-) + AMP in the intracellular. AMP:diphosphate phospho-D-ribosyltransferase (EC 2.4.2.7, 2.4.2.8), encoded by Bamb_2844 or MetaCyc_GH48_2912_MONOMER.
- 2 H(+) + diphosphate(3-) + GMP(3-) + AMP ⇌ NH4(+) + 5'-xanthylate(2-) + ATP in the intracellular. Xanthosine-5'-phosphate:ammonia ligase (AMP-forming) (EC 6.3.4.1, 6.3.5.2), encoded by Bamb_0062 or Bamb_2022 or MetaCyc_GH48_2070_MONOMER.
- H(+) + H2O + guanine ⇌ NH4(+) + 9H-xanthine in the intracellular. Guanine aminohydrolase (EC 3.5.4.3), encoded by Bamb_0881 or MetaCyc_GH48_910_MONOMER.
- 2 H(+) + carbamoyl phosphate(2-) + ADP ⇌ CO(2) + NH4(+) + ATP in the intracellular. ATP:carbamate phosphotransferase (EC 2.7.2.2), no gene assigned.
- 9H-xanthine + 5-phosphoribosyl diphosphate ⇌ diphosphate(3-) + 5'-xanthylate(2-) in the intracellular. XMP:pyrophosphate phosphoribosyltransferase (EC 2.4.2.22, 2.4.2.8), encoded by Bamb_0492.
- hypoxanthine + 5-phosphoribosyl diphosphate ⇌ diphosphate(3-) + IMP(2-) in the intracellular. IMP:diphosphate phospho-D-ribosyltransferase (EC 2.4.2.8), encoded by Bamb_0492 or MetaCyc_GH48_512_MONOMER.
- H(+) + NADH(2-) + 5'-xanthylate(2-) ⇌ IMP(2-) + H2O + NAD(+) in the intracellular. IMP:NAD+ oxidoreductase (EC 1.1.1.205), encoded by Bamb_2024 or MetaCyc_GH48_2072_MONOMER.
- H2O + ITP(3-) ⇌ H(+) + diphosphate(3-) + IMP(2-) in the intracellular. Inosine 5'-triphosphate pyrophosphohydrolase (EC 3.6.1.-, 3.6.1.19, 3.6.1.8), encoded by Bamb_0856.
- IMP(2-) + H2O ⇌ 5-formamido-1-(5-phospho-D-ribosyl)imidazole-4-carboxamide(2-) in the intracellular. IMP 1,2-hydrolase (decyclizing) (EC 2.1.2.3, 3.5.4.10), encoded by Bamb_0584 or MetaCyc_GH48_605_MONOMER.
- 10-formyltetrahydrofolate(2-) + 5-amino-1-(5-phospho-D-ribosyl)imidazole-4-carboxamide(2-) ⇌ 5-formamido-1-(5-phospho-D-ribosyl)imidazole-4-carboxamide(2-) + (6S)-5,6,7,8-tetrahydrofolate in the intracellular. 10-Formyltetrahydrofolate:5'-phosphoribosyl-5-amino-4-imidazolecarboxamide formyltransferase (EC 2.1.2.3), encoded by Bamb_0584 or Bamb_2358 or Bamb_2557 or MetaCyc_GH48_605_MONOMER.
- ATP + 5-amino-1-(5-phospho-D-ribosyl)imidazole-4-carboxamide(2-) + formate ⇌ 5-formamido-1-(5-phospho-D-ribosyl)imidazole-4-carboxamide(2-) + ADP + phosphate in the intracellular. 5-formaminoimidazole-4-carboxamide-1-beta-D-ribofuranosyl 5'-monophosphate synthetase (EC 6.3.4.-), encoded by Bamb_0584.
- H(+) + N(2)-formyl-N(1)-(5-phospho-D-ribosyl)glycinamide(2-) + (6S)-5,6,7,8-tetrahydrofolate ⇌ 10-formyltetrahydrofolate(2-) + N(1)-(5-phospho-D-ribosyl)glycinamide(1-) in the intracellular. 10-Formyltetrahydrofolate:5'-phosphoribosylglycinamide formyltransferase (EC 2.1.2.2), encoded by Bamb_2358 or Bamb_2557 or Bamb_0584 or MetaCyc_GH48_2625_MONOMER.
- H(+) + N(1)-(5-phospho-D-ribosyl)glycinamide(1-) + ADP + phosphate ⇌ glycine + ATP + 5-phosphonato-D-ribosylaminium(1-) in the intracellular. 5-Phospho-D-ribosylamine:glycine ligase (ADP-forming) (EC 6.3.4.13), encoded by Bamb_2333 or MetaCyc_GH48_2397_MONOMER.
- hypoxanthine + D-ribose 5-phosphate ⇌ IMP(2-) + H2O in the intracellular. 5'-Inosinate phosphoribohydrolase (EC 3.2.2.12), encoded by Bamb_0492.
- guanine + 5-phosphoribosyl diphosphate ⇌ diphosphate(3-) + GMP(3-) in the intracellular. GMP:diphosphate 5-phospho-alpha-D-ribosyltransferase (EC 2.4.2.22, 2.4.2.7, 2.4.2.8), encoded by Bamb_0492 or Bamb_2844 or MetaCyc_GH48_512_MONOMER.
- guanosine + phosphate ⇌ GMP(3-) + H2O in the intracellular. Guanosine 5'-monophosphate phosphohydrolase (EC 3.1.3.1, 3.1.3.2, 3.1.3.25, 3.1.3.31, 3.1.3.5, 3.1.3.6, 3.6.1.11), encoded by Bamb_1761 or Bamb_5133 or MetaCyc_GH48_1806_MONOMER.
- H2O + GTP ⇌ H(+) + diphosphate(3-) + GMP(3-) in the intracellular. GTP diphosphohydrolase (diphosphate-forming) (EC 3.5.4.25, 3.6.1.19, 3.6.1.55, 3.6.1.8, 3.6.1.9), encoded by Bamb_0856.
- H(+) + ATP + sulfate ⇌ diphosphate(3-) + adenosine 5'-phosphosulfate in the intracellular. ATP:sulfate adenylyltransferase (EC 2.7.7.4), encoded by Bamb_2520 or Bamb_2521 or MetaCyc_GH48_2587_MONOMER or MetaCyc_GH48_2588_MONOMER.
- H(+) + 3'-phosphoadenosine-5'-phosphosulfate + ADP ⇌ adenosine 5'-phosphosulfate + ATP in the intracellular. ATP:adenylylsulfate 3'-phosphotransferase (EC 2.7.1.25), encoded by Bamb_0664 or MetaCyc_GH48_685_MONOMER.
- H(+) + diphosphate(3-) + 5'-xanthylate(2-) ⇌ XTP(3-) + H2O in the intracellular. XTP pyrophosphohydrolase (EC 3.6.1.-, 3.6.1.19), encoded by Bamb_0856.
- dITP + H2O ⇌ H(+) + diphosphate(3-) + dIMP in the intracellular. 2'-Deoxyinosine-5'-triphosphate pyrophosphohydrolase (EC 3.6.1.-, 3.6.1.19), encoded by Bamb_0856.
- 5-phosphoribosyl diphosphate + 5-amino-4-imidazolecarboxyamide ⇌ diphosphate(3-) + 5-amino-1-(5-phospho-D-ribosyl)imidazole-4-carboxamide(2-) in the intracellular. 1-(5'-Phosphoribosyl)-5-amino-4-imidazolecarboxamide:pyrophosphate phosphoribosyltransferase (EC 2.4.2.7), encoded by Bamb_2844.
- (2S)-2-[5-amino-1-(5-O-phosphonato-beta-D-ribosyl)imidazole-4-carboxamido]succinate ⇌ 5-amino-1-(5-phospho-D-ribosyl)imidazole-4-carboxamide(2-) + fumarate(2-) in the intracellular. 1-(5'-Phosphoribosyl)-5-amino-4-(N-succinocarboxamide)-imidazole AMP-lyase (EC 4.3.2.2), encoded by Bamb_0561 or MetaCyc_GH48_581_MONOMER.
- ATP ⇌ diphosphate(3-) + 3',5'-cyclic AMP(1-) in the intracellular. ATP diphosphate-lyase (cyclizing; 3',5'-cyclic-AMP-forming) (EC 4.6.1.1), encoded by MetaCyc_GH48_73_MONOMER or MetaCyc_GH48_449_MONOMER.
- diphosphate(3-) + 3',5'-cyclic GMP(1-) ⇌ GTP in the intracellular. GTP diphosphate-lyase (cyclizing; 3',5'-cyclic-GMP-forming) (EC 4.6.1.1, 4.6.1.2), encoded by MetaCyc_GH48_5912_MONOMER.
- H2O + hypoxanthine + NAD(+) ⇌ H(+) + NADH(2-) + 9H-xanthine in the intracellular. hypoxanthine:NAD+ oxidoreductase (EC 1.1.1.204, 1.17.1.4), encoded by Bamb_0711 or Bamb_0712 or Bamb_2999 or Bamb_3000 or Bamb_3001 or MetaCyc_GH48_734_MONOMER.
- H(+) + NADH(2-) + 7,9-dihydro-1H-purine-2,6,8(3H)-trione ⇌ 9H-xanthine + H2O + NAD(+) in the intracellular. xanthine:NAD+ oxidoreductase (EC 1.1.1.204, 1.17.1.4), encoded by Bamb_0711 or Bamb_0712 or Bamb_2999 or Bamb_3000 or Bamb_3001.
- H2O + xanthosine ⇌ 9H-xanthine + beta-D-ribose in the intracellular. Xanthosine ribohydrolase (EC 3.2.2.1), encoded by Bamb_4624.
- H2O + adenosine ⇌ adenine + beta-D-ribose in the intracellular. Adenosine ribohydrolase (EC 3.2.2.1, 3.2.2.7, 3.2.2.8), encoded by Bamb_4624.
- H2O + inosine ⇌ hypoxanthine + beta-D-ribose in the intracellular. Inosine ribohydrolase (EC 3.2.2.1, 3.2.2.2, 3.2.2.8), encoded by Bamb_4624.
- H2O + guanosine ⇌ guanine + beta-D-ribose in the intracellular. Guanosine ribohydrolase (EC 3.2.2.1, 3.2.2.2, 3.2.2.8), encoded by Bamb_4624.
- guanine + alpha-D-ribose 1-phosphate(2-) ⇌ guanosine + phosphate in the intracellular. guanosine:phosphate alpha-D-ribosyltransferase (EC 2.4.2.1, 2.4.2.15), no gene assigned.
- H2O + hypoxanthine + dioxygen ⇌ 9H-xanthine + hydrogen peroxide in the intracellular. Hypoxanthine:oxygen oxidoreductase (EC 1.17.1.4, 1.17.3.2, 1.2.3.11), encoded by Bamb_0711 or Bamb_0712 or Bamb_2999 or Bamb_3000 or Bamb_3001.
- hydrogen peroxide + 7,9-dihydro-1H-purine-2,6,8(3H)-trione ⇌ 9H-xanthine + H2O + dioxygen in the intracellular. Xanthine:oxygen oxidoreductase (EC 1.17.3.2), encoded by Bamb_0711 or Bamb_0712 or Bamb_2999 or Bamb_3000 or Bamb_3001.
- 9H-xanthine + alpha-D-ribose 1-phosphate(2-) ⇌ xanthosine + phosphate in the intracellular. Xanthosine:orthophosphate ribosyltransferase (EC 2.4.2.-, 2.4.2.1), no gene assigned.
- H2O + 5'-xanthylate(2-) ⇌ xanthosine + phosphate in the intracellular. Xanthosine 5'-phosphate phosphohydrolase (EC 3.1.3.5), encoded by Bamb_1761 or Bamb_5133.
- hypoxanthine + alpha-D-ribose 1-phosphate(2-) ⇌ inosine + phosphate in the intracellular. inosine:phosphate alpha-D-ribosyltransferase (EC 2.4.2.1, 2.4.2.15, 2.4.2.44), no gene assigned.
- adenine + D-ribose 5-phosphate ⇌ AMP + H2O in the intracellular. AMP phosphoribohydrolase (EC 3.2.2.4), encoded by Bamb_3237 or MetaCyc_GH48_3306_MONOMER.
- adenosine + phosphate ⇌ adenine + alpha-D-ribose 1-phosphate(2-) in the intracellular. Adenosine:phosphate alpha-D-ribosyltransferase (EC 2.4.2.1, 2.4.2.28), encoded by Bamb_4624.
- alpha-D-ribose 1-phosphate(2-) ⇌ D-ribose 5-phosphate in the intracellular. D-Ribose 1,5-phosphomutase (EC 5.4.2.2, 5.4.2.7), encoded by Bamb_0772.
- H(+) + AMP + 5-phosphoribosyl diphosphate ⇌ ATP + D-ribose 5-phosphate in the intracellular. ATP:D-ribose-5-phosphate diphosphotransferase (EC 2.7.6.1), encoded by Bamb_2862 or MetaCyc_GH48_2931_MONOMER.
- H2O + ADP-D-ribose ⇌ 2 H(+) + AMP + D-ribose 5-phosphate in the intracellular. ADP-ribose ribophosphohydrolase (EC 3.6.1.-, 3.6.1.13, 3.6.1.21, 3.6.1.53), encoded by Bamb_2272.
- H(+) + GTP + ADP ⇌ ATP + GDP(2-) in the intracellular. ATP:GDP phosphotransferase (EC 2.7.4.6, 2.7.4.8), encoded by Bamb_1753 or Bamb_2674.
- H(+) + H2O + GTP ⇌ H(+) + GDP(2-) + phosphate in the intracellular. GTP phosphohydrolase (EC 3.6.1.15, 3.6.1.3, 3.6.1.5, 3.6.5.-, 3.6.5.1, 3.6.5.2, 3.6.5.3, 3.6.5.4, 3.6.5.5, 3.6.5.6, 3.6.5.n1), encoded by MetaCyc_GH48_506_MONOMER or MetaCyc_GH48_264_MONOMER or MetaCyc_GH48_278_MONOMER.
- urea + glyoxylate ⇌ (-)-ureidoglycolate in the intracellular. (S)-ureidoglycolate urea-lyase (glyoxylate-forming) (EC 4.3.2.3), encoded by Bamb_4846.
- H(+) + (2S)-2-[5-amino-1-(5-O-phosphonato-beta-D-ribosyl)imidazole-4-carboxamido]succinate + ADP + phosphate ⇌ ATP + L-aspartate(1-) + 5-amino-1-(5-phosphonato-D-ribosyl)imidazole-4-carboxylate in the intracellular. 1-(5-Phosphoribosyl)-5-amino-4-carboxyimidazole:L-aspartate ligase (ADP-forming) (EC 6.3.2.6), encoded by Bamb_2672 or MetaCyc_GH48_2739_MONOMER.
- 5-amino-1-(5-phosphonato-D-ribosyl)imidazole-4-carboxylate ⇌ 5-carboxylatoamino-1-(5-O-phosphonato-D-ribosyl)imidazole(3-) in the intracellular. 5-carboxyamino-1-(5-phospho-D-ribosyl)imidazole carboxymutase (EC 5.4.99.18), encoded by Bamb_2671 or MetaCyc_GH48_2738_MONOMER.
- ATP + ADP ⇌ ATP + ADP in the intracellular. ATP:ADP phosphatransferase (EC 2.4.2.12, 2.7.4.6, 3.6.4.10), encoded by Bamb_1753 or Bamb_2674.
- AMP + ATP ⇌ 2 ADP in the intracellular. ATP:AMP phosphotransferase (EC 2.7.4.3), encoded by Bamb_2596 or MetaCyc_GH48_2663_MONOMER.
- H(+) + AMP + ADP ⇌ adenosine + ATP in the intracellular. ATP:adenosine 5'-phosphotransferase (EC 2.7.1.20, 2.7.1.74), encoded by Bamb_0502 or Bamb_1761 or Bamb_5133.
- adenosine + phosphate ⇌ AMP + H2O in the intracellular. Adenosine 5'-monophosphate phosphohydrolase (EC 3.1.3.1, 3.1.3.2, 3.1.3.31, 3.1.3.5, 3.1.3.6, 3.6.1.11, 3.6.1.5, 3.6.1.9), encoded by Bamb_1761 or Bamb_5133 or Bamb_0502 or MetaCyc_GH48_1806_MONOMER.
- H(+) + ATP + IDP ⇌ ITP(3-) + ADP in the intracellular. ATP:IDP phosphotransferase (EC 2.7.4.6), encoded by Bamb_1753.
- H(+) + 5-hydroxy-2-oxo-4-ureido-2,5-dihydro-1H-imidazole-5-carboxylate ⇌ 5-hydroxyisouric acid + H2O in the intracellular. 5-hydroxyisourate amidohydrolase (EC 3.5.2.17), encoded by Bamb_1945.
- 2 H(+) + guanosine 3',5'-bis(diphosphate) + phosphate ⇌ H(+) + guanosine 3'-diphosphate 5'-triphosphate + H2O in the intracellular. guanosine 3'-diphosphate 5'-triphosphate 5'-phosphohydrolase (EC 3.6.1.11, 3.6.1.40), encoded by Bamb_1185 or MetaCyc_GH48_1221_MONOMER.
- H(+) + AMP + guanosine 3'-diphosphate 5'-triphosphate ⇌ ATP + GTP in the intracellular. ATP:GTP 3'-diphosphotransferase (EC 2.7.6.5), encoded by Bamb_0861 or Bamb_1358 or MetaCyc_GH48_886_MONOMER or MetaCyc_GH48_1396_MONOMER.
- 2 H(+) + 2 ADP ⇌ P(1),P(4)-bis(5'-adenosyl) tetraphosphate(4-) + H2O in the intracellular. P1,P4-bis(5'-adenosyl)-tetraphosphate nucleotidebisphosphohydrolase (EC 3.6.1.41), encoded by Bamb_0743 or MetaCyc_GH48_765_MONOMER.
- H2O + 2',3'-cyclic GMP ⇌ H(+) + 3'-GMP in the intracellular. 2',3'-Cyclic GMP 3'-nucleotidohydrolase (EC 3.1.4.16), encoded by Bamb_2951.
- H2O + 2',3'-cyclic AMP ⇌ H(+) + 3'-AMP in the intracellular. 2',3'-Cyclic AMP 3'-nucleotidohydrolase (EC 3.1.4.16), encoded by Bamb_2951.
- dIDP + ATP ⇌ dITP + ADP in the intracellular. ATP:dIDP phosphotransferase (EC 2.7.4.6), encoded by Bamb_1753.
- H2O + ATP ⇌ H(+) + ADP + phosphate in the intracellular. ATP phosphohydrolase (EC 3.6.3.6), encoded by MetaCyc_GH48_6476_MONOMER or MetaCyc_GH48_5746_MONOMER or MetaCyc_GH48_5776_MONOMER or MetaCyc_GH48_3544_MONOMER or MetaCyc_GH48_401_MONOMER or MetaCyc_GH48_1830_MONOMER or MetaCyc_GH48_2435_MONOMER or MetaCyc_GH48_1210_MONOMER.

Genes: Bamb_2674, Bamb_1753, Bamb_2035, MetaCyc_GH48_2741_MONOMER, Bamb_2862, MetaCyc_GH48_2931_MONOMER, Bamb_0772, Bamb_0497, Bamb_0498, Bamb_4787, Bamb_3355, MetaCyc_GH48_3425_MONOMER, Bamb_2333, MetaCyc_GH48_2397_MONOMER, Bamb_2358, Bamb_2557, Bamb_0584, MetaCyc_GH48_2625_MONOMER, Bamb_0655, MetaCyc_GH48_676_MONOMER, MetaCyc_GH48_605_MONOMER, Bamb_0561, MetaCyc_GH48_581_MONOMER, Bamb_2672, MetaCyc_GH48_2739_MONOMER, Bamb_2291, Bamb_0259, Bamb_0260, Bamb_0293, Bamb_0860, Bamb_0002, Bamb_0551, Bamb_0866, Bamb_1161, Bamb_1206, Bamb_1765, Bamb_1829, Bamb_2352, Bamb_2514, Bamb_3243, Bamb_4910, MetaCyc_GH48_1798_MONOMER, MetaCyc_GH48_517_MONOMER, MetaCyc_GH48_518_MONOMER, Bamb_2596, MetaCyc_GH48_2663_MONOMER, Bamb_1739, Bamb_5997, MetaCyc_GH48_6080_MONOMER, MetaCyc_GH48_1784_MONOMER, Bamb_1761, Bamb_5133, Bamb_0502, MetaCyc_GH48_1806_MONOMER, Bamb_2844, MetaCyc_GH48_2912_MONOMER, Bamb_0883, Bamb_4621, MetaCyc_GH48_4693_MONOMER, MetaCyc_GH48_912_MONOMER, Bamb_3237, MetaCyc_GH48_3306_MONOMER, Bamb_4624, Bamb_2024, MetaCyc_GH48_2072_MONOMER, Bamb_0062, Bamb_2022, MetaCyc_GH48_2070_MONOMER, MetaCyc_GH48_64_MONOMER, Bamb_0492, MetaCyc_GH48_512_MONOMER, Bamb_0859, MetaCyc_GH48_884_MONOMER, Bamb_0881, MetaCyc_GH48_910_MONOMER, Bamb_4846, Bamb_0542, Bamb_1949, MetaCyc_GH48_562_MONOMER, MetaCyc_GH48_1997_MONOMER, Bamb_0779, Bamb_0780, Bamb_0781, MetaCyc_GH48_801_MONOMER, MetaCyc_GH48_802_MONOMER, MetaCyc_GH48_803_MONOMER, Bamb_1952, Bamb_0543, Bamb_1948, MetaCyc_GH48_563_MONOMER, MetaCyc_GH48_1996_MONOMER, Bamb_1945, Bamb_5977, MetaCyc_GH48_886_MONOMER, Bamb_1185, MetaCyc_GH48_1221_MONOMER, Bamb_0861, Bamb_1358, MetaCyc_GH48_1396_MONOMER, Bamb_0743, MetaCyc_GH48_765_MONOMER, Bamb_2520, Bamb_2521, MetaCyc_GH48_2587_MONOMER, MetaCyc_GH48_2588_MONOMER, Bamb_0664, MetaCyc_GH48_685_MONOMER, Bamb_0711, Bamb_0712, Bamb_2999, Bamb_3000, Bamb_3001, MetaCyc_GH48_734_MONOMER, Bamb_1902, MetaCyc_GH48_1947_MONOMER, Bamb_0856, Bamb_2951, Bamb_0313, Bamb_2272, Bamb_2670, MetaCyc_GH48_2737_MONOMER, Bamb_2671, MetaCyc_GH48_2738_MONOMER, Bamb_1950, MetaCyc_GH48_506_MONOMER, MetaCyc_GH48_264_MONOMER, MetaCyc_GH48_278_MONOMER, MetaCyc_GH48_73_MONOMER, MetaCyc_GH48_449_MONOMER, MetaCyc_GH48_6476_MONOMER, MetaCyc_GH48_5746_MONOMER, MetaCyc_GH48_5776_MONOMER, MetaCyc_GH48_3544_MONOMER, MetaCyc_GH48_401_MONOMER, MetaCyc_GH48_1830_MONOMER, MetaCyc_GH48_2435_MONOMER, MetaCyc_GH48_1210_MONOMER, MetaCyc_GH48_5912_MONOMER, MetaCyc_GH48_6041_MONOMER

Subsystem: Purine metabolism